# Cardiolipin Biosynthesis CL(18:1(11Z)/18:3(6Z,9Z,12Z)/18:3(6Z,9Z,12Z)/20:0) (SMP0081820, PW082836)

Organism: Arabidopsis thaliana
Category: Metabolic

## Description
Cardiolipin (CL) is an important component of the inner mitochondrial membrane, and it is essential for the optimal function of numerous enzymes that are involved in mitochondrial energy metabolism (Wikipedia). Cardiolipin biosynthesis occurs mainly in the mitochondria. All membrane-localized enzymes are coloured dark green in the image. First, dihydroxyacetone phosphate (or glycerone phosphate) from glycolysis is used by the chloroplastic enzyme glycerol-3-phosphate dehydrogenase [NAD(+)] to synthesize sn-glycerol 3-phosphate. Second, the mitochondrial enzyme glycerol-3-phosphate acyltransferase esterifies an acyl-group to the sn-1 position of sn-glycerol 3-phosphate to form 1-acyl-sn-glycerol 3-phosphate (lysophosphatidic acid or LPA). Third, the enzyme 1-acyl-sn-glycerol-3-phosphate acyltransferase converts LPA into phosphatidic acid (PA or 1,2-diacyl-sn-glycerol 3-phosphate) by esterifying an acyl-group to the sn-2 position of the glycerol backbone. PA is then transferred to the inner mitochondrial membrane to continue cardiolipin synthesis. Fourth, magnesium-dependent phosphatidate cytidylyltransferase catalyzes the conversion of PA into CDP-diacylglycerol. Fifth, CDP-diacylglycerol--glycerol-3-phosphate 3-phosphatidyltransferase synthesizes phosphatidylglycerophosphate (PGP). Sixth, phosphatidylglycerophosphatase and protein-tyrosine phosphatase dephosphorylates PGP to form phosphatidylglycerol (PG). Last, cardiolipin synthase catalyzes the synthesis of cardiolipin by transferring a phosphatidyl group from a second CDP-diacylglycerol to PG. It requires a divalent metal cation cofactor.

## Steps
1. NADH + Dihydroxyacetone phosphate + Hydrogen Ion => NAD + Glycerol 3-phosphate; catalyst: Glycerol-3-phosphate dehydrogenase [NAD(+)], chloroplastic (DHAPRD)
2. Glycerol 3-phosphate + cis-Vaccenoyl-CoA => Coenzyme A + LPA(18:1(11Z)/0:0); catalyst: glycerol-3-phosphate acyltransferase 1 (GPAT1)
3. gamma-Linolenoyl-CoA + LPA(18:1(11Z)/0:0) => Coenzyme A + PA(18:1(11Z)/18:3(6Z,9Z,12Z)); catalyst: 1-acyl-sn-glycerol-3-phosphate acyltransferase 3 (LPAT3)
4. Transport: PA(18:1(11Z)/18:3(6Z,9Z,12Z)) [Mitochondrial Outer Membrane] => PA(18:1(11Z)/18:3(6Z,9Z,12Z)) [Mitochondrial Inner Membrane]
5. PA(18:1(11Z)/18:3(6Z,9Z,12Z)) + Cytidine triphosphate => Pyrophosphate + CDP-DG(18:1(11Z)/18:3(6Z,9Z,12Z)); catalyst: Phosphatidate cytidylyltransferase 1 (CDS1); EC 2.7.7.41
6. CDP-DG(18:1(11Z)/18:3(6Z,9Z,12Z)) + Glycerol 3-phosphate => PGP(18:1(11Z)/18:3(6Z,9Z,12Z)) + Cytidine monophosphate; catalyst: CDP-diacylglycerol--glycerol-3-phosphate 3-phosphatidyltransferase 1, chloroplastic (PGP1); EC 2.7.8.5
7. PGP(18:1(11Z)/18:3(6Z,9Z,12Z)) + Water => PG(18:1(11Z)/18:3(6Z,9Z,12Z)) + Phosphate; catalyst: Putative dual specificity protein phosphatase DSP8 (AT2G35680)
8. CDP-DG(18:3(6Z,9Z,12Z)/20:0) + PG(18:1(11Z)/18:3(6Z,9Z,12Z)) => Cytidine monophosphate + CL(18:1(11Z)/18:3(6Z,9Z,12Z)/18:3(6Z,9Z,12Z)/20:0); catalyst: Cardiolipin synthase (CMP-forming), mitochondrial (CLS)

## Linked pathways
Glycolysis via Dihydroxyacetone phosphate

## Proteins
Cardiolipin synthase (CMP-forming), mitochondrial (CLS, Q93YW7); Phosphatidate cytidylyltransferase 1 (CDS1, O04928); 1-acyl-sn-glycerol-3-phosphate acyltransferase 3 (LPAT3, Q9SYC8); Putative dual specificity protein phosphatase DSP8 (AT2G35680, Q9ZQP1); glycerol-3-phosphate acyltransferase 1 (GPAT1, Q9SHJ5); CDP-diacylglycerol--glycerol-3-phosphate 3-phosphatidyltransferase 1, chloroplastic (PGP1, O80952); Glycerol-3-phosphate dehydrogenase [NAD(+)] 1, chloroplastic (DHAPRD, Q9SCX9)

## Metabolites
CDP-DG(18:1(11Z)/18:3(6Z,9Z,12Z)); CDP-DG(18:3(6Z,9Z,12Z)/20:0); CL(18:1(11Z)/18:3(6Z,9Z,12Z)/18:3(6Z,9Z,12Z)/20:0); Coenzyme A; Cytidine monophosphate; Cytidine triphosphate; Dihydroxyacetone phosphate; Glycerol 3-phosphate; Hydrogen Ion; LPA(18:1(11Z)/0:0); NAD; NADH; PA(18:1(11Z)/18:3(6Z,9Z,12Z)); PG(18:1(11Z)/18:3(6Z,9Z,12Z)); PGP(18:1(11Z)/18:3(6Z,9Z,12Z)); Phosphate; Pyrophosphate; Water; cis-Vaccenoyl-CoA; gamma-Linolenoyl-CoA